A KEGG organism pathway
Organism: Microbacterium sp. SGAir0570 (Prokaryotes > Bacteria > Actinomycetota > Microbacterium)
Genes are placed on KEGG's reference pathway by orthology. The organism may not use every step.

## Reaction sequence 1
1) L-Glutamate => 4-Aminobutanoate. L-Glutamate <=> 4-Aminobutanoate + CO2 (R00261, EC 4.1.1.15). Catalysed by glutamate decarboxylase: C1N74_08250.
2) 4-Aminobutanoate <=> Succinate semialdehyde. 4-Aminobutanoate + 2-Oxoglutarate <=> Succinate semialdehyde + L-Glutamate (R01648, EC 2.6.1.19). Catalysed by 4-aminobutyrate aminotransferase / (S)-3-amino-2-methylpropionate transaminase / 5-aminovalerate transaminase: gabT (C1N74_01685), gabT (C1N74_04280).
3) Succinate semialdehyde => Succinate. Succinate semialdehyde + NAD+ + H2O <=> Succinate + NADH + H+ (R00713, EC 1.2.1.16). Catalysed by succinate-semialdehyde dehydrogenase / glutarate-semialdehyde dehydrogenase: C1N74_04305, C1N74_04310. Alternatively: Succinate semialdehyde + NADP+ + H2O <=> Succinate + NADPH + H+ (R00714, EC 1.2.1.16, 1.2.1.79). Catalysed by succinate-semialdehyde dehydrogenase / glutarate-semialdehyde dehydrogenase: C1N74_04305, C1N74_04310.

## Further reactions
- Acetyl-CoA <=> Acetoacetyl-CoA. 2 Acetyl-CoA <=> CoA + Acetoacetyl-CoA (R00238, EC 2.3.1.9). Catalysed by acetyl-CoA C-acetyltransferase: C1N74_07210.
- Acetoacetyl-CoA + Acetyl-CoA => (S)-3-Hydroxy-3-methylglutaryl-CoA. (S)-3-Hydroxy-3-methylglutaryl-CoA + CoA <=> Acetyl-CoA + H2O + Acetoacetyl-CoA (R01978, EC 2.3.3.10). Catalysed by hydroxymethylglutaryl-CoA synthase: C1N74_08755.
- Succinate <=> Fumarate. Quinone + Succinate <=> Hydroquinone + Fumarate (R02164, EC 1.3.5.1). Catalysed by succinate dehydrogenase flavoprotein subunit: C1N74_12410; succinate dehydrogenase iron-sulfur subunit: C1N74_12415; succinate dehydrogenase cytochrome b subunit: sdhC (C1N74_12400); succinate dehydrogenase membrane anchor subunit: C1N74_12405.
- Pyruvate => Acetyl-CoA. Acetyl-CoA + Formate <=> CoA + Pyruvate (R00212, EC 2.3.1.54). Catalysed by formate C-acetyltransferase: pflB (C1N74_11340).
- Pyruvate => (S)-2-Acetolactate. (S)-2-Acetolactate + CO2 <=> 2 Pyruvate (R00226, EC 2.2.1.6). Catalysed by acetolactate synthase I/II/III large subunit: C1N74_03255, C1N74_05505, C1N74_07235; acetolactate synthase I/III small subunit: C1N74_07240.
- (R)-Acetoin <=> (R,R)-Butane-2,3-diol. (R,R)-Butane-2,3-diol + NAD+ <=> (R)-Acetoin + NADH + H+ (R02946, EC 1.1.1.4). Catalysed by (R,R)-butanediol dehydrogenase / meso-butanediol dehydrogenase / diacetyl reductase: C1N74_07330.
- Diacetyl => (R)-Acetoin. (R)-Acetoin + NAD+ <=> Diacetyl + NADH + H+ (R02855, EC 1.1.1.303). Catalysed by (R,R)-butanediol dehydrogenase / meso-butanediol dehydrogenase / diacetyl reductase: C1N74_07330.
- Butanal => Butanoyl-CoA. Butanal + CoA + NAD+ <=> Butanoyl-CoA + NADH + H+ (R01172, EC 1.2.1.10). Catalysed by acetaldehyde dehydrogenase / alcohol dehydrogenase: C1N74_05645.
- Crotonoyl-CoA <=> (S)-3-Hydroxybutanoyl-CoA. (S)-3-Hydroxybutanoyl-CoA <=> Crotonoyl-CoA + H2O (R03026, EC 4.2.1.17). Catalysed by enoyl-CoA hydratase: C1N74_02385.
- (S)-3-Hydroxybutanoyl-CoA <=> Acetoacetyl-CoA. (S)-3-Hydroxybutanoyl-CoA + NADP+ <=> Acetoacetyl-CoA + NADPH + H+ (R01976, EC 1.1.1.157). Catalysed by 3-hydroxybutyryl-CoA dehydrogenase: C1N74_01085.
- meso-2,3-Butanediol <=> (S)-Acetoin. meso-2,3-Butanediol + NAD+ <=> (S)-Acetoin + NADH + H+ (R10504, EC 1.1.1.-). Catalysed by (R,R)-butanediol dehydrogenase / meso-butanediol dehydrogenase / diacetyl reductase: C1N74_07330.

The pathway described above: Butanoate metabolism - Microbacterium sp. SGAir0570
KEGG pathway mics00650
Class: Metabolism > Carbohydrate metabolism

## Modules complete in this genome
- GABA (gamma-Aminobutyrate) shunt (M00027)
